Nucleotide interconversion in Escherichia coli EC1870
Subsystem of AGORA2 Escherichia coli EC1870, a genome-scale metabolic model of Escherichia coli EC1870, version 2.01. It holds 86 reactions and 72 genes.

reaction | equation | compartment | EC | gene rule | PMID
23PDE2: 2,3-Cyclic UMP 3-nucleotidohydrolase | 2,3-cyclic UMP(1-) + H2O → 3-UMP(2-) + H+ | cytosol | 3.1.4.16 | BE41_RS27035 | -
23PDE4: 2,3-Cyclic CMP 3-nucleotidohydrolase | 2,3-Cyclic CMP + H2O → 3-cmp + H+ | cytosol | 3.1.4.16 | BE41_RS27035 | -
23PDE7: 2,3-Cyclic AMP 3-nucleotidohydrolase | 2,3-Cyclic AMP + H2O → 3-AMP(2-) + H+ | cytosol | 3.1.4.16 | BE41_RS27035 | -
23PDE9: 2,3-Cyclic GMP 3-nucleotidohydrolase | 2,3-Cyclic GMP + H2O → 3-GMP + H+ | cytosol | 3.1.4.16 | BE41_RS27035 | -
ADK1: Adenylate Kinase | AMP + ATP ⇌ 2 ADP | cytosol | 2.7.4.3 | 1005554.3.446_17.peg | -
ADK3: Adentylate Kinase (GTP) | AMP + GTP ⇌ ADP + GDP | cytosol | 2.7.4.10, 2.7.4.4 | 1005554.3.446_17.peg | -
ADNCYC: Adenylate Cyclase | ATP → 3,5-cyclic AMP(1-) + Diphosphate | cytosol | 4.6.1.1 | (BE41_RS24740 or WP_000281680.1 or BE41_RS20365) or (WP_000281680.1 or BE41_RS20365 or BE41_RS24740) | -
PDE1: 3, 5-Cyclic-Nucleotide Phosphodiesterase | 3,5-cyclic AMP(1-) + H2O → AMP + H+ | cytosol | 3.1.4.17, 3.1.4.53 | BE41_RS20270 | -
ADPRDP: ADPribose Diphosphatase | ADPribose + H2O → AMP + 2 H+ + alpha-D-Ribose 5-phosphate | cytosol | 3.6.1.13 | WP_000917117.1 or BE41_RS20280 | -
AMPN: AMP nucleosidase | AMP + H2O → Adenine + alpha-D-Ribose 5-phosphate | cytosol | 3.2.2.4 | WP_001060244.1 or BE41_RS13450 | -
ADD: adenine deaminase | Adenine + H2O + H+ → Hypoxanthine + Ammonium | cytosol | 3.5.4.2 | BE41_RS23990 or WP_001065705.1 | -
HXAND: hypoxanthine dehydrogenase | H2O + Hypoxanthine + NAD+ → H+ + NADH + Xanthine | cytosol | 1.17.1.4 | BE41_RS01275 or BE41_RS19350 or BE41_RS19355 or BE41_RS19360 | -
PUNP7: Purine-Nucleoside Phosphorylase (Xanthosine) | phosphate + xanthosine ⇌ alpha-D-Ribose 1-phosphate + Xanthine | cytosol | 2.4.2.-, 2.4.2.1 | BE41_RS27875 or WP_000224877.1 | -
PUNP1: Purine-Nucleoside Phosphorylase (Adenosine) | Adenosine + phosphate ⇌ Adenine + alpha-D-Ribose 1-phosphate | cytosol | 2.4.2.1 | BE41_RS27875 or WP_000224877.1 | -
AP4AH: Ap4A hydrolase | P(1),P(4)-bis(5-adenosyl) tetraphosphate(4-) + H2O → 2 ADP + 2 H+ | cytosol | 3.6.1.41 | BE41_RS28250 | -
BPNT: 3, 5-Bisphosphate Nucleotidase | H2O + adenosine 3,5-bismonophosphate(4-) → AMP + phosphate | cytosol | 3.1.3.7, 3.1.3.97 | BE41_RS27040 | -
CNNH: 3,5-Cyclic-nucleotide 5-nucleotidohydrolase | 3,5-Cyclic nucleotide + H2O ⇌ Nucleoside 5-phosphate | cytosol | - | BE41_RS20270 | -
CYTDK1: ATPcytidine 5-Phosphotransferase | ATP + Cytidine → ADP + CMP + H+ | cytosol | 2.7.1.213, 2.7.1.48 | BE41_RS14255 or WP_001295424.1 or (WP_000808390.1 or BE41_RS18925) | -
CYTDK2: cytidine kinase (GTP) | Cytidine + GTP → CMP + GDP + H+ | cytosol | 2.7.1.213, 2.7.1.48 | BE41_RS14255 or WP_001295424.1 or (BE41_RS18925 or WP_000808390.1) | -
CYTK1: Cytidylate Kinase (CMP) | ATP + CMP ⇌ ADP + CDP | cytosol | 2.7.4.14, 2.7.4.25 | WP_000125016.1 or BE41_RS04915 | -
ADK5: adenylate kinase (CTP) | AMP + CTP ⇌ ADP + CDP | cytosol | - | 1005554.3.446_17.peg | -
NDPK3: Nucleoside-Diphosphate Kinase (ATP:CDP) | ATP + CDP ⇌ ADP + CTP | cytosol | 2.7.4.6 | BE41_RS17500 or WP_000963837.1 | -
DCTPD2: dCTP deaminase | CTP + H2O + H+ → Ammonium + UTP | cytosol | 3.5.4.13 | WP_001234777.1 or BE41_RS14250 | -
CTPS1: CTP Synthase (NH3) | ATP + Ammonium + UTP → ADP + CTP + 2 H+ + phosphate | cytosol | 6.3.4.2 | BE41_RS18805 or (WP_000207678.1 or BE41_RS20965) | -
RNTR3: ribonucleoside-triphosphate reductase (CTP) | CTP + Reduced thioredoxin → dCTP + H2O + Oxidized thioredoxin | cytosol | 1.17.4.2 | BE41_RS27155 | -
ADK8: adenylate kinase (dCTP) | AMP + dCTP ⇌ ADP + dCDP | cytosol | - | 1005554.3.446_17.peg | -
CYTK2: Cytidylate Kinase (dCMP) | ATP + dCMP ⇌ ADP + dCDP | cytosol | 2.7.4.13, 2.7.4.14, 2.7.4.25 | WP_000125016.1 or BE41_RS04915 | -
NDPK7: Nucleoside-Diphosphate Kinase (ATP:dCDP) | ATP + dCDP ⇌ ADP + dCTP | cytosol | 2.7.4.6 | BE41_RS17500 or WP_000963837.1 | -
DCTPD: dCTP deaminase | dCTP + H2O + H+ → dUTP + Ammonium | cytosol | 3.5.4.13 | WP_001234777.1 or BE41_RS14250 | -
ADK11: adenylate kinase (dUTP) | AMP + dUTP ⇌ ADP + dUDP | cytosol | - | 1005554.3.446_17.peg | -
NDPK6: Nucleoside-Diphosphate Kinase (ATP:dUDP) | ATP + dUDP ⇌ ADP + dUTP | cytosol | 2.7.4.6 | BE41_RS17500 or WP_000963837.1 | -
URIDK3: ATP:dUMP Phosphotransferase | ATP + dUMP ⇌ ADP + dUDP | cytosol | 3.2.1.18 | WP_001301691.1 or BE41_RS26395 or BE41_RS23605 | -
CYTDK4: UTPcytidine 5-phosphotransferase | Cytidine + UTP → CMP + H+ + UDP | cytosol | 2.7.1.48 | BE41_RS14255 or WP_001295424.1 or (BE41_RS18925 or WP_000808390.1) | -
NDPK2: Nucleoside-Diphosphate Kinase (ATP:UDP) | ATP + UDP ⇌ ADP + UTP | cytosol | 2.7.4.6 | 1005554.3.3180_16.peg | -
RNTR4: ribonucleoside-triphosphate reductase (UTP) | Reduced thioredoxin + UTP → dUTP + H2O + Oxidized thioredoxin | cytosol | 1.17.4.2 | BE41_RS27155 | -
UTPATPT: Uridine triphosphate:AMP phosphotransferase | AMP + UTP ⇌ ADP + UDP | cytosol | 2.7.4.10 | 1005554.3.446_17.peg | -
RNDR3: Ribonucleoside-Diphosphate Reductase (CDP) | CDP + Reduced thioredoxin → dCDP + H2O + Oxidized thioredoxin | cytosol | 1.17.4.1 | BE41_RS15675 or (BE41_RS18255 and BE41_RS18260 and BE41_RS18250) or BE41_RS15670 | -
DGK1: Deoxyguanylate Kinase (dGMP:ATP) | ATP + dGMP ⇌ ADP + dGDP | cytosol | 2.7.4.12, 2.7.4.13, 2.7.4.8 | (WP_001301691.1 or BE41_RS23605 or BE41_RS26395) or (WP_001301691.1 or BE41_RS26395 or BE41_RS23605) | -
ADK9: adenylate kinase (dGTP) | AMP + dGTP ⇌ ADP + dGDP | cytosol | - | 1005554.3.446_17.peg | -
NDPK5: Nucleoside-Diphosphate Kinase (ATP:dGDP) | ATP + dGDP ⇌ ADP + dGTP | cytosol | 2.7.4.6 | BE41_RS17500 or WP_000963837.1 | -
NTPTP1: Nucleoside triphosphate tripolyhydrolase | dGTP + H2O → Deoxyguanosine + triphosphate(5-) | cytosol | 3.1.5.1 | WP_000057080.1 | -
ADK2: adenylate kinase (Inorganic triphosphate) | AMP + triphosphate(5-) ⇌ ADP + Diphosphate | cytosol | 2.7.4.3 | BE41_RS02370 or WP_001220233.1 | -
DURIK1: Deoxyuridine Kinase (ATP:Deoxyuridine) | ATP + Deoxyuridine → ADP + dUMP + H+ | cytosol | 2.7.1.145, 2.7.1.21 | (BE41_RS08415 or WP_000068079.1) or WP_001173673.1 | -
TMDS: Thymidylate Synthase | dUMP + 5,10-Methylenetetrahydrofolate → 7,8-Dihydrofolate + dTMP | cytosol | 2.1.1.45 | 1005554.3.3494_20.peg | -
DTMPK: DTMP Kinase | ATP + dTMP → ADP + dTDP | cytosol | 2.7.4.12, 2.7.4.13, 2.7.4.9 | BE41_RS06940 or WP_001256997.1 | -
ADK10: adenylate kinase (dTTP) | AMP + dTTP ⇌ ADP + dTDP | cytosol | - | 1005554.3.446_17.peg | -
NDPK4: Nucleoside-Diphosphate Kinase (ATP:dTDP) | ATP + dTDP ⇌ ADP + dTTP | cytosol | 2.7.4.6 | BE41_RS17500 or WP_000963837.1 | -
DURIPP: Deoxyuridine Phosphorylase | Deoxyuridine + phosphate ⇌ 2-Deoxy-D-ribose 1-phosphate + uracil | cytosol | 2.4.2.1, 2.4.2.2, 2.4.2.3, 2.4.2.4 | BE41_RS27875 or WP_000224877.1 | -
GTPDPDP: guanosine-5-triphosphate,3-diphosphate diphosphatase | Guanosine 3-diphosphate 5-triphosphate + H2O → H+ + phosphate + Guanosine 3,5-bis(diphosphate) | cytosol | 3.6.1.40 | BE41_RS24585 or WP_001295254.1 | -
PPGPPDP: guanosine-3,5-bis(diphosphate) 3-diphosphatase | H2O + Guanosine 3,5-bis(diphosphate) → GDP + Diphosphate | cytosol | 3.1.7.2 | BE41_RS23615 or BE41_RS18825 | -
INSH: Inosine hydrolase | H2O + Inosine → Hypoxanthine + D-ribose | cytosol | 3.2.2.8 | BE41_RS15325 or BE41_RS28130 | -
NDPK1: Nucleoside-Diphosphate Kinase (ATP:GDP) | ATP + GDP ⇌ ADP + GTP | cytosol | 2.7.4.6 | BE41_RS17500 or WP_000963837.1 | -
NDPK10: Nucleoside-Diphosphate Kinase (ATP:DIDP) | ATP + dIDP ⇌ ADP + dITP(4-) | cytosol | 2.7.4.6 | WP_000963837.1 | -
NPPH: ATP:nucleoside-phosphate phosphotransferase | ATP + Nucleoside phosphate ⇌ ADP + Nucleoside diphosphate | cytosol | - | BE41_RS26395 or BE41_RS23605 or WP_001301691.1 | -
NTD6: 5-Nucleotidase (dAMP) | dAMP(2-) + H2O → 2-deoxyadenosine + phosphate | cytosol | 3.1.3.5, 3.1.3.89 | BE41_RS02400 | -
DADA: Deoxyadenosine Deaminase | 2-deoxyadenosine + H2O + H+ → Deoxyinosine + Ammonium | cytosol | 3.5.4.4 | WP_000567512.1 or BE41_RS11140 | -
NTD7: 5-Nucleotidase (AMP) | AMP + H2O → Adenosine + phosphate | cytosol | 3.1.3.5 | BE41_RS02400 | -
ADNK1: Adenosine Kinase | Adenosine + ATP → ADP + AMP + H+ | cytosol | 2.7.1.20, 2.7.1.74 | WP_001269520.1 or BE41_RS28520 | -
NTD8: 5-Nucleotidase (dGMP) | dGMP + H2O → Deoxyguanosine + phosphate | cytosol | 3.1.3.5, 3.1.3.89 | BE41_RS02400 | -
PDE4: 3, 5-Cyclic-Nucleotide Phosphodiesterase | 3,5-cyclic GMP(1-) + H2O → GMP + H+ | cytosol | 3.1.4.17, 3.1.4.35 | BE41_RS20270 | -
GK1: Guanylate Kinase (GMP:ATP) | ATP + GMP ⇌ ADP + GDP | cytosol | 2.7.4.8 | (WP_001301691.1 or BE41_RS26395 or BE41_RS23605) or (WP_001301691.1 or BE41_RS26395 or BE41_RS23605) | -
GK2: guanylate kinase (GMPdATP) | dATP + GMP ⇌ dADP + GDP | cytosol | 2.7.4.8 | BE41_RS23605 or BE41_RS26395 or WP_001301691.1 | -
ADK7: adenylate kinase (dATP) | AMP + dATP ⇌ ADP + dADP | cytosol | - | 1005554.3.446_17.peg | -
NDPK8: Nucleoside-Diphosphate Kinase (ATP:dADP) | ATP + dADP ⇌ ADP + dATP | cytosol | 2.7.4.6 | BE41_RS17500 or WP_000963837.1 | -
r0345: ATP:AMP Phosphotransferase Ec:2.7.4.11 | ATP + dAMP(2-) ⇌ ADP + dADP | cytosol | 2.7.4.11 | WP_001220233.1 or BE41_RS02370 | -
GMPR: GMP Reductase | GMP + 2 H+ + NADPH → IMP + NADP+ + Ammonium | cytosol | 1.7.1.7 | 1005554.3.5364.peg | -
ADSS: Adenylosuccinate Synthase | L-aspartate + GTP + IMP → N6-(1,2-Dicarboxyethyl)-AMP + GDP + 2 H+ + phosphate | cytosol | 6.3.4.4 | 1005554.3.5040.peg | -
IMPD: IMP Dehydrogenase | H2O + IMP + NAD+ → H+ + NADH + Xanthosine 5-phosphate | cytosol | 1.1.1.205 | 1005554.3.3168_19.peg | -
GMPS2: GMP Synthase | ATP + L-glutamine + H2O + Xanthosine 5-phosphate → AMP + L-glutamate + GMP + 2 H+ + Diphosphate | cytosol | 6.3.5.2 | 1005554.3.3169_17.peg | -
NTD9: 5-Nucleotidase (GMP) | GMP + H2O → Guanosine + phosphate | cytosol | 3.1.3.5 | BE41_RS02400 | -
GNNUC: Guanosine ribohydrolase | Guanosine + H2O → Guanine + D-ribose | cytosol | 3.2.2.1 | BE41_RS15325 or BE41_RS28130 | -
GSNK: guanosine kinase | ATP + Guanosine → ADP + GMP + H+ | cytosol | 2.7.1.73 | BE41_RS02385 | -
r1384: Guanosine Aminohydrolase | Guanosine + H2O + H+ ⇌ Ammonium + xanthosine | cytosol | 3.5.4.15 | BE41_RS14020 | -
XTSNH: Xanthosine hydrolase | H2O + xanthosine → D-ribose + Xanthine | cytosol | 3.2.2.8 | BE41_RS15325 or BE41_RS28130 | -
NTD10: 5-Nucleotidase (XMP) | H2O + Xanthosine 5-phosphate → phosphate + xanthosine | cytosol | 3.1.3.5 | BE41_RS02400 | -
RNDR1: Ribonucleoside-Diphosphate Reductase (ADP) | ADP + Reduced thioredoxin → dADP + H2O + Oxidized thioredoxin | cytosol | 1.17.4.1 | BE41_RS15675 or (BE41_RS18260 and BE41_RS18250 and BE41_RS18255) or BE41_RS15670 | -
RNDR2: Ribonucleoside-Diphosphate Reductase (GDP) | GDP + Reduced thioredoxin → dGDP + H2O + Oxidized thioredoxin | cytosol | 1.17.4.1 | BE41_RS15675 or (BE41_RS18250 and BE41_RS18260 and BE41_RS18255) or BE41_RS15670 | -
RNDR4: Ribonucleoside-Diphosphate Reductase (UDP) | Reduced thioredoxin + UDP → dUDP + H2O + Oxidized thioredoxin | cytosol | 1.17.4.1 | BE41_RS15675 or (BE41_RS18250 and BE41_RS18260 and BE41_RS18255) or BE41_RS15670 | -
RNTR1: ribonucleoside-triphosphate reductase (ATP) | ATP + Reduced thioredoxin → dATP + H2O + Oxidized thioredoxin | cytosol | 1.17.4.2 | BE41_RS27155 | -
RNTR2: ribonucleoside-triphosphate reductase (GTP) | GTP + Reduced thioredoxin → dGTP + H2O + Oxidized thioredoxin | cytosol | 1.17.4.2 | BE41_RS27155 | -
SADT: Sulfate Adenylyltransferase | ATP + H+ + sulfate → 5-adenylyl sulfate(2-) + Diphosphate | cytosol | 2.7.7.4 | 1005554.3.3410_9.peg or 1005554.3.3411_10.peg | -
ADSK: Adenylyl-Sulfate Kinase | 5-adenylyl sulfate(2-) + ATP → ADP + H+ + Phosphoadenosine phosphosulfate | cytosol | 2.7.1.25 | 1005554.3.3409.peg | -
TMDK1: Thymidine Kinase (ATP:Thymidine) | ATP + Thymidine → ADP + dTMP + H+ | cytosol | 2.7.1.145, 2.7.1.21 | (BE41_RS08415 or WP_000068079.1) or WP_001173673.1 | -
UMPK: UMP Kinase | ATP + UMP ⇌ ADP + UDP | cytosol | 2.7.4.14, 2.7.4.22, 2.7.4.4 | (WP_001220233.1 or BE41_RS02370) or (BE41_RS26395 or BE41_RS23605 or WP_001301691.1) | -
CYTDK3: ITPcytidine 5-phosphotransferase | Cytidine + ITP(3-) → CMP + H+ + IDP(3-) | cytosol | 2.7.4.14 | (BE41_RS04915 or WP_000125016.1) or (WP_000808390.1 or BE41_RS18925) | -
NDPK9: Nucleoside-Diphosphate Kinase (ATP:IDP) | ATP + IDP(3-) ⇌ ADP + ITP(3-) | cytosol | 2.7.4.6 | BE41_RS17500 or WP_000963837.1 | -